One subsystem of Model Exported from COBRA Toolbox (emilpaulitz/PCM), a genome-scale metabolic model of Arabidopsis thaliana: 4 reactions and 7 genes.

1. uroporphyrinogen III decarboxylase d0, EC 4.1.1.37
   4 H+, proton + Uroporphyrinogen_III -> 4 CO2, carbon dioxide + Coproporphyrinogen_III  (chloroplast)
   Genes: HEME2 [At2g40490] or HEME1 [At3g14930]
   Rhea 19865, 19866; KEGG R03197; MetaNetX MNXR105140

2. coproporphyrinogen III oxidase d0, EC 1.3.3.3
   O2, oxygen + 2 H+, proton + Coproporphyrinogen_III -> 2 H2O, water + 2 CO2, carbon dioxide + Protoporphyrinogen_IX  (chloroplast)
   Genes: LIN2 [At1g03475] or hemf2 [At4g03205]
   Rhea 18257, 18258; KEGG R03220; MetaNetX MNXR96880

3. protoporphyrinogen-IX:oxygen oxidoreductase, EC 1.3.3.4
   3 O2, oxygen + Protoporphyrinogen_IX -> 3 Hydrogen peroxide + Protoporphyrin  (chloroplast)
   Genes: PPOX [At4g01690] or HEMG2 [At5g14220]
   Rhea 25576, 25577; KEGG R03222; MetaNetX MNXR195547

4. magnesium-protoporphyrin IX monomethyl ester (oxidative) cyclase, EC 1.14.13.81
   NADPH + O2, oxygen + H+, proton + 13(1)-Hydroxy-magnesium-protoporphyrin IX 13-monomethyl ester -> 2 H2O, water + NADP+ + 13(1)-Oxo-magnesium-protoporphyrin IX 13-monomethyl ester  (chloroplast)
   Genes: CRD1 [At3g56940]
   Rhea 20541, 20542; KEGG R06266; MetaNetX MNXR101719

Subsystem: MetaCyc:3,8-divinyl-chlorophyllide a biosynthesis I (aerobic, light-dependent)